Glutathione metabolism in an organism or community that the file does not name
Subsystem of Model Exported from COBRA Toolbox (emilpaulitz/PCM), a genome-scale metabolic model of an organism or community that the file does not name. It holds 10 reactions and 7 genes.

- NADPH + H+, proton + Glutathione disulfide + 0.280814 prot_G00896 → NADP+ + 2 Glutathione in the chloroplast. glutathione:NADP+ oxidoreductase (EC 1.8.1.7), encoded by ATTanz_1_3G50320.
- Hydrogen peroxide + 2 Glutathione + 0.0106857 prot_Q9SZ54 → 2 H2O, water + Glutathione disulfide in the chloroplast. glutathione:hydrogen-peroxide oxidoreductase (EC 1.11.1.9), encoded by At4g31870. Imported from aragem model, gpr from Uniprot
- H2O, water + Glutathione + 0.447034 prot_standard → Glutamate + Cys-Gly in the chloroplast. glutathione gamma-glutamylaminopeptidase (EC 3.4.19.13), no gene assigned. Evidence and GPR from Uniprot or BRENDA
- Adenosine 5-triphosphate + Glutamate + Cysteine + 2.0498 prot_G01127 → Adenosine 5-diphosphate + Orthophosphate + gamma-L-Glutamyl-L-cysteine in the chloroplast. L-glutamate:L-cysteine gamma-ligase (ADP-forming) (EC 6.3.2.2), encoded by ATTanz_1_4G30140.
- Adenosine 5-triphosphate + Glycine + gamma-L-Glutamyl-L-cysteine + 1.06773 prot_P46416 → Adenosine 5-diphosphate + Orthophosphate + Glutathione + 2 H+, proton in the chloroplast. gamma-L-glutamyl-L-cysteine:glycine ligase (ADP-forming) (EC 6.3.2.3), encoded by At5g27380. Imported from aragem model, gpr from Uniprot
- 2 Glutathione + Dehydroascorbate + 7.93404e-05 prot_Q8LE52 → Ascorbate + Glutathione disulfide in the chloroplast. glutathione:dehydroascorbate oxidoreductase (EC 1.8.5.1), encoded by At5g16710. Imported from aragem model, gpr from Uniprot
- H2O, water + Cys-Gly + 0.143914 prot_Q8RX72 → Glycine + Cysteine in the chloroplast. L-cysteinylglycine dipeptidase (EC 3.4.11.1, 3.4.11.2, 3.4.11.23, 3.4.13.-), encoded by At4g30910. Imported from aragem model, gpr from Uniprot
- H2O, water + Cys-Gly + 0.143954 prot_Q944P7 → Glycine + Cysteine in the chloroplast. L-cysteinylglycine dipeptidase (EC 3.4.11.1, 3.4.11.2, 3.4.11.23, 3.4.13.-), encoded by At4g30920. Imported from aragem model, gpr from Uniprot
- NADP+ + Isocitrate + 0.447034 prot_standard → NADPH + alpha-Ketoglutarate, 2-Oxoglutarate + CO2, carbon dioxide in the chloroplast. Isocitrate:NADP+ oxidoreductase (decarboxylating) (EC 1.1.1.42), no gene assigned.
- NADPH + alpha-Ketoglutarate, 2-Oxoglutarate + CO2, carbon dioxide + 0.447034 prot_standard → NADP+ + Isocitrate in the chloroplast. Isocitrate:NADP+ oxidoreductase (decarboxylating) (reversible) (EC 1.1.1.42), no gene assigned.

Genes: ATTanz_1_3G50320, At4g31870, At5g27380, ATTanz_1_4G30140, At4g30910, At4g30920, At5g16710